One subsystem of 1308.0 (lanl/friendlyNets), a genome-scale metabolic model of Streptococcus thermophilus: 3 reactions.
The model file names no subsystems; reactions are grouped by the subsystem or pathway that their identifiers have in BiGG, VMH, KEGG or MetaCyc, so a group may be only a fragment of its pathway.

- NADPH + O2 + H+ + 3-Octaprenyl-4-hydroxybenzoate => 3,4-dihydroxy-5-all-trans-octaprenylbenzoate + H2O + NADP in the cytosol. RXN-9277 (EC 1.14.13.-), no gene assigned.
- S-Adenosyl-L-methionine + 3,4-dihydroxy-5-all-trans-octaprenylbenzoate => S-Adenosyl-homocysteine + H+ + 3-(3,7,11,15,19,23-octamethyltetracosa-2,6,10,14,18,22-hexaenyl) -4-hydroxy-5-methoxy-benzoic acid in the cytosol. 3-octaprenyl-4,5-dihydroxybenzoate methyltransferase (EC 2.1.1.114), no gene assigned.
- 3-(3,7,11,15,19,23-octamethyltetracosa-2,6,10,14,18,22-hexaenyl) -4-hydroxy-5-methoxy-benzoic acid + H+ => CO2 + 2-Octaprenyl-6-methoxyphenol in the cytosol. RXN-9283 (EC 4.1.1.-), no gene assigned.

Subsystem: ubiquinol-8 biosynthesis (eukaryotic)